A KEGG organism pathway
Organism: Amycolatopsis rhabdoformis (Prokaryotes > Bacteria > Actinomycetota > Amycolatopsis)
Genes are placed on KEGG's reference pathway by orthology. The organism may not use every step.
Only part of this genome's gene assignments is listed here. (part 2 of 6)

[Reaction sequence 16]
2) D-arabino-Hex-3-ulose 6-phosphate <=> D-Fructose 6-phosphate (R05339, EC 5.3.1.27). Catalysed by 6-phospho-3-hexuloisomerase: hxlB (VSH64_21025).
3) D-Fructose 6-phosphate <=> D-Fructose 1,6-bisphosphate. Reaction R00756 (VSH64_21015), as in step 3 of reaction sequence 5.
4) D-Fructose 1,6-bisphosphate <=> D-Glyceraldehyde 3-phosphate. Reaction R01068 (VSH64_03485), as in step 4 of reaction sequence 5.

[Reaction sequence 17]
1) Glycine + Lipoylprotein <=> [Protein]-S8-aminomethyldihydrolipoyllysine + CO2 (R03425, EC 1.4.4.2). Catalysed by glycine cleavage system P protein (glycine dehydrogenase): gcvP (VSH64_47015).
2) [Protein]-S8-aminomethyldihydrolipoyllysine + Tetrahydrofolate <=> Dihydrolipoylprotein + 5,10-Methylenetetrahydrofolate + Ammonia (R04125, EC 2.1.2.10). Catalysed by glycine cleavage system T protein (aminomethyltransferase): gcvT (VSH64_47020).
3) Dihydrolipoylprotein <=> Lipoylprotein. Dihydrolipoylprotein + NAD+ <=> Lipoylprotein + NADH + H+ (R03815, EC 1.8.1.4). Catalysed by dihydrolipoyl dehydrogenase: lpdA.
4) From the substrate of step 2: Glycine + Tetrahydrofolate <=> Ammonia + 5,10-Methylenetetrahydrofolate. Glycine + Tetrahydrofolate + NAD+ <=> 5,10-Methylenetetrahydrofolate + Ammonia + CO2 + NADH + H+ (R01221, EC 1.4.1.27). Catalysed by glycine cleavage system P protein (glycine dehydrogenase): gcvP; dihydrolipoyl dehydrogenase: lpdA; glycine cleavage system T protein (aminomethyltransferase): gcvT; glycine cleavage system H protein: gcvH (VSH64_13660), gcvH (VSH64_25585), gcvH (VSH64_47025).

[Reaction sequence 18]
1) 3-Methyl-2-oxobutanoic acid + Acetyl-CoA <=> alpha-Isopropylmalate. alpha-Isopropylmalate + CoA <=> Acetyl-CoA + 3-Methyl-2-oxobutanoic acid + H2O (R01213, EC 2.3.3.13). Catalysed by 2-isopropylmalate synthase: VSH64_23715.
2) alpha-Isopropylmalate => (2R,3S)-3-Isopropylmalate. alpha-Isopropylmalate <=> 2-Isopropylmaleate + H2O (R03968, EC 4.2.1.33). Catalysed by 3-isopropylmalate/(R)-2-methylmalate dehydratase small subunit: VSH64_04270. Then: (2R,3S)-3-Isopropylmalate <=> 2-Isopropylmaleate + H2O (R04001, EC 4.2.1.33). Catalysed by 3-isopropylmalate/(R)-2-methylmalate dehydratase small subunit: VSH64_04270.
3) (2R,3S)-3-Isopropylmalate <=> 4-Methyl-2-oxopentanoate. (2R,3S)-3-Isopropylmalate + NAD+ <=> (2S)-2-Isopropyl-3-oxosuccinate + NADH + H+ (R04426, EC 1.1.1.85). Catalysed by 3-isopropylmalate dehydrogenase: VSH64_46625. Then: 4-Methyl-2-oxopentanoate + CO2 <=> (2S)-2-Isopropyl-3-oxosuccinate (R01652). Non-enzymatic.

[Reaction sequence 19]
1) D-Glucose 1-phosphate <=> dTDP-glucose. dTTP + D-Glucose 1-phosphate <=> Diphosphate + dTDP-glucose (R02328, EC 2.7.7.24). Catalysed by glucose-1-phosphate thymidylyltransferase: rfbA (VSH64_40500).
2) dTDP-glucose <=> dTDP-4-oxo-6-deoxy-D-glucose. dTDP-glucose <=> dTDP-4-oxo-6-deoxy-D-glucose + H2O (R06513, EC 4.2.1.46). Catalysed by dTDP-glucose 4,6-dehydratase: rfbB (VSH64_42605).
3) dTDP-4-oxo-6-deoxy-D-glucose <=> dTDP-4-dehydro-beta-L-rhamnose (R06514, EC 5.1.3.13). Catalysed by dTDP-4-dehydrorhamnose 3,5-epimerase: rfbC (VSH64_40440).
4) dTDP-4-dehydro-beta-L-rhamnose <=> dTDP-L-rhamnose. dTDP-L-rhamnose + NADP+ <=> dTDP-4-dehydro-beta-L-rhamnose + NADPH + H+ (R02777, EC 1.1.1.133). Catalysed by dTDP-4-dehydrorhamnose reductase: rfbD (VSH64_42610).

[Reaction sequence 20]
1) Octanoyl-[acp] <=> [Lipoyl-carrier protein E2]-N6-octanoyl-L-lysine. Octanoyl-[acp] + Lipoyl-carrier protein E2 <=> [Lipoyl-carrier protein E2]-N6-octanoyl-L-lysine + Acyl-carrier protein (R12427, EC 2.3.1.181). Catalysed by lipoyl(octanoyl) transferase: lipB (VSH64_00065).
2) [Lipoyl-carrier protein E2]-N6-octanoyl-L-lysine <=> Enzyme N6-(dihydrolipoyl)lysine. [Lipoyl-carrier protein E2]-N6-octanoyl-L-lysine + [Fe-S] cluster scaffold protein carrying a [4Fe-4S]2+ cluster + 2 S-Adenosyl-L-methionine + 2 Reduced [2Fe-2S] ferredoxin + 8 H+ <=> Enzyme N6-(dihydrolipoyl)lysine + [Fe-S] cluster scaffold protein + 2 Hydrogen sulfide + 4 Fe2+ + 2 L-Methionine + 2 5'-Deoxyadenosine + 2 Oxidized [2Fe-2S] ferredoxin (R12423, EC 2.8.1.8). Catalysed by lipoyl synthase: lipA (VSH64_00040), lipA (VSH64_47035).
3) From the substrate of step 1: Octanoyl-[acp] <=> [Glycine cleavage system H]-N6-octanoyl-L-lysine. Octanoyl-[acp] + Glycine cleavage system H <=> [Glycine cleavage system H]-N6-octanoyl-L-lysine + Acyl-carrier protein (R12428, EC 2.3.1.181). Catalysed by lipoyl(octanoyl) transferase: lipB.
4) [Glycine cleavage system H]-N6-octanoyl-L-lysine <=> Dihydrolipoylprotein. [Glycine cleavage system H]-N6-octanoyl-L-lysine + [Fe-S] cluster scaffold protein carrying a [4Fe-4S]2+ cluster + 2 S-Adenosyl-L-methionine + 2 Reduced [2Fe-2S] ferredoxin + 8 H+ <=> Dihydrolipoylprotein + [Fe-S] cluster scaffold protein + 2 Hydrogen sulfide + 4 Fe2+ + 2 L-Methionine + 2 5'-Deoxyadenosine + 2 Oxidized [2Fe-2S] ferredoxin (R12424, EC 2.8.1.8). Catalysed by lipoyl synthase: lipA.

[Reaction sequence 21 (genes listed for only part of it)]
1) UDP <=> dUDP. Reaction R02018.
2) dUDP <=> dUTP. ATP + dUDP <=> ADP + dUTP (R02331, EC 2.7.4.6). Catalysed by nucleoside-diphosphate kinase: ndk.
3) dUTP <=> dUMP. dUTP + H2O <=> dUMP + Diphosphate (R02100, EC 3.6.1.23). Catalysed by dUTP diphosphatase: dut (VSH64_02360).
4) dUMP <=> dTMP. 5,10-Methylenetetrahydrofolate + dUMP + NADPH + H+ <=> Tetrahydrofolate + dTMP + NADP+ (R06613, EC 2.1.1.148). Catalysed by thymidylate synthase (FAD): thyX (VSH64_20410).
5) dTMP <=> dTDP. Reaction R02094.
6) dTDP <=> dTTP. ATP + dTDP <=> ADP + dTTP (R02093, EC 2.7.4.6). Catalysed by nucleoside-diphosphate kinase: ndk.

[Reaction sequence 22 (genes listed for only part of it)]
1) D-Fructose 6-phosphate <=> D-Glucosamine 6-phosphate. Reaction R00768.
2) D-Glucosamine 6-phosphate <=> alpha-D-Glucosamine 1-phosphate. alpha-D-Glucosamine 1-phosphate <=> D-Glucosamine 6-phosphate (R02060, EC 5.4.2.10). Catalysed by phosphoglucosamine mutase: glmM (VSH64_41180).
3) alpha-D-Glucosamine 1-phosphate <=> N-Acetyl-alpha-D-glucosamine 1-phosphate. Acetyl-CoA + alpha-D-Glucosamine 1-phosphate <=> CoA + N-Acetyl-alpha-D-glucosamine 1-phosphate (R05332, EC 2.3.1.157). Catalysed by bifunctional UDP-N-acetylglucosamine pyrophosphorylase / glucosamine-1-phosphate N-acetyltransferase: glmU (VSH64_30930).
4) N-Acetyl-alpha-D-glucosamine 1-phosphate <=> UDP-N-acetyl-alpha-D-glucosamine. UTP + N-Acetyl-alpha-D-glucosamine 1-phosphate <=> Diphosphate + UDP-N-acetyl-alpha-D-glucosamine (R00416, EC 2.7.7.23). Catalysed by bifunctional UDP-N-acetylglucosamine pyrophosphorylase / glucosamine-1-phosphate N-acetyltransferase: glmU.
5) UDP-N-acetyl-alpha-D-glucosamine <=> UDP-N-acetyl-3-(1-carboxyvinyl)-D-glucosamine. Phosphoenolpyruvate + UDP-N-acetyl-alpha-D-glucosamine <=> UDP-N-acetyl-3-(1-carboxyvinyl)-D-glucosamine + Orthophosphate (R00660, EC 2.5.1.7). Catalysed by UDP-N-acetylglucosamine 1-carboxyvinyltransferase: murA (VSH64_28190).
6) UDP-N-acetyl-3-(1-carboxyvinyl)-D-glucosamine <=> UDP-N-acetylmuramate. Reaction R03191 or R03192.

[Reaction sequence 23 (genes listed for only part of it)]
1) Ammonia <=> L-Glutamine. ATP + L-Glutamate + Ammonia <=> ADP + Orthophosphate + L-Glutamine (R00253, EC 6.3.1.2). Catalysed by glutamine synthetase: VSH64_02255.
2) L-Glutamine <=> Carbamoyl phosphate. 2 ATP + L-Glutamine + HCO3- + H2O <=> 2 ADP + Orthophosphate + L-Glutamate + Carbamoyl phosphate (R00575, EC 6.3.5.5). Catalysed by carbamoyl-phosphate synthase large subunit: carB (VSH64_03080); carbamoyl-phosphate synthase small subunit: carA (VSH64_03075).
3) Carbamoyl phosphate <=> L-Citrulline. Carbamoyl phosphate + L-Ornithine <=> Orthophosphate + L-Citrulline (R01398, EC 2.1.3.3). Catalysed by ornithine carbamoyltransferase: argF (VSH64_17695).
4) L-Citrulline <=> N-(L-Arginino)succinate. Reaction R01954.
5) N-(L-Arginino)succinate <=> L-Arginine. N-(L-Arginino)succinate <=> Fumarate + L-Arginine (R01086, EC 4.3.2.1). Catalysed by argininosuccinate lyase: argH (VSH64_17680).
6) L-Arginine <=> CO2 + Ammonia. Reaction R13308.

[Reaction sequence 24 (genes listed for only part of it)]
1) L-Aspartate <=> 4-Phospho-L-aspartate. Reaction R00480.
2) 4-Phospho-L-aspartate <=> L-Aspartate 4-semialdehyde. Reaction R02291.
3) L-Aspartate 4-semialdehyde <=> L-2,4-Diaminobutanoate. L-Glutamate + L-Aspartate 4-semialdehyde <=> 2-Oxoglutarate + L-2,4-Diaminobutanoate (R06977, EC 2.6.1.76). Catalysed by diaminobutyrate-2-oxoglutarate transaminase: ectB (VSH64_32875).
4) L-2,4-Diaminobutanoate <=> N(gamma)-Acetyldiaminobutyrate. L-2,4-Diaminobutanoate + Acetyl-CoA <=> N(gamma)-Acetyldiaminobutyrate + CoA (R06978, EC 2.3.1.178). Catalysed by L-2,4-diaminobutyric acid acetyltransferase: ectA (VSH64_32880).
5) N(gamma)-Acetyldiaminobutyrate <=> Ectoine. N(gamma)-Acetyldiaminobutyrate <=> H2O + Ectoine (R06979, EC 4.2.1.108). Catalysed by L-ectoine synthase: VSH64_32870.

[Reaction sequence 25 (genes listed for only part of it)]
1) L-Valine <=> 3-Methyl-2-oxobutanoic acid. Reaction R01214 (VSH64_00120), as in step 5 of reaction sequence 2.
2) 3-Methyl-2-oxobutanoic acid <=> 2-Dehydropantoate. Reaction R01226.
3) 2-Dehydropantoate <=> (R)-Pantoate. Reaction R02472.
4) New starting compound: L-Aspartate <=> beta-Alanine. L-Aspartate <=> beta-Alanine + CO2 (R00489, EC 4.1.1.11). Catalysed by aspartate 1-decarboxylase: panD (VSH64_33485).
5) (R)-Pantoate + beta-Alanine <=> Pantothenate. ATP + (R)-Pantoate + beta-Alanine <=> AMP + Diphosphate + Pantothenate (R02473, EC 6.3.2.1). Catalysed by pantoate--beta-alanine ligase: panC (VSH64_33490).

[Reaction sequence 26 (genes listed for only part of it)]
1) Pimeloyl-[acyl-carrier protein] <=> 8-Amino-7-oxononanoate. Reaction R10124.
2) New starting compound: Pimeloyl-CoA <=> 8-Amino-7-oxononanoate. Reaction R03210.
3) 8-Amino-7-oxononanoate <=> 7,8-Diaminononanoate. S-Adenosyl-L-methionine + 8-Amino-7-oxononanoate <=> S-Adenosyl-4-methylthio-2-oxobutanoate + 7,8-Diaminononanoate (R03231, EC 2.6.1.62). Catalysed by adenosylmethionine---8-amino-7-oxononanoate aminotransferase: VSH64_00270.
4) 7,8-Diaminononanoate <=> Dethiobiotin. ATP + 7,8-Diaminononanoate + CO2 <=> ADP + Orthophosphate + Dethiobiotin (R03182, EC 6.3.3.3). Catalysed by dethiobiotin synthetase: bioD (VSH64_00285).
5) Dethiobiotin <=> Biotin. Dethiobiotin + Sulfur donor + 2 S-Adenosyl-L-methionine + 2 e- + 2 H+ <=> Biotin + 2 L-Methionine + 2 5'-Deoxyadenosine (R01078, EC 2.8.1.6). Catalysed by biotin synthase: bioB (VSH64_00290).

[Reaction sequence 27]
1) Propanoyl-CoA <=> (S)-Methylmalonyl-CoA. ATP + Propanoyl-CoA + HCO3- <=> ADP + Orthophosphate + (S)-Methylmalonyl-CoA (R01859, EC 6.4.1.3). Catalysed by propionyl-CoA carboxylase beta subunit: VSH64_21310; acetyl-CoA/propionyl-CoA/long-chain acyl-CoA carboxylase, biotin carboxylase, biotin carboxyl carrier protein: VSH64_15110, VSH64_42260; acetyl-CoA/propionyl-CoA carboxylase: VSH64_19335; propionyl-CoA/long-chain acyl-CoA carboxylase carboxyl transferase subunit: VSH64_42330; acyl-CoA carboxylase epsilon subunit: VSH64_26585, VSH64_42325.
2) (S)-Methylmalonyl-CoA <=> (R)-Methylmalonyl-CoA. (R)-Methylmalonyl-CoA <=> (S)-Methylmalonyl-CoA (R02765, EC 5.1.99.1). Catalysed by methylmalonyl-CoA/ethylmalonyl-CoA epimerase: mce (VSH64_46060).
3) (R)-Methylmalonyl-CoA <=> Succinyl-CoA (R00833, EC 5.4.99.2). Catalysed by methylmalonyl-CoA mutase: VSH64_42150, scpA (VSH64_42155).

[Reaction sequence 28 (genes listed for only part of it)]
1) D-Glucose 1-phosphate <=> UDP-glucose. Reaction R00289.
2) UDP-glucose <=> Amylose. UDP-glucose + Amylose <=> UDP + Amylose (R00292, EC 2.4.1.11). Catalysed by glycogen synthase: VSH64_46410.
3) From the substrate of step 1: D-Glucose 1-phosphate <=> ADP-glucose. ATP + D-Glucose 1-phosphate <=> Diphosphate + ADP-glucose (R00948, EC 2.7.7.27). Catalysed by glucose-1-phosphate adenylyltransferase: glgC (VSH64_04810).
4) ADP-glucose <=> Amylose. Reaction R02421.
5) Amylose <=> Starch (R02110, EC 2.4.1.18). Catalysed by 1,4-alpha-glucan branching enzyme: glgB (VSH64_17060); 1,4-alpha-glucan branching enzyme: VSH64_46425.

[Reaction sequence 29 (genes listed for only part of it)]
1) IMP <=> N6-(1,2-Dicarboxyethyl)-AMP. Reaction R01135.
2) N6-(1,2-Dicarboxyethyl)-AMP <=> AMP. N6-(1,2-Dicarboxyethyl)-AMP <=> Fumarate + AMP (R01083, EC 4.3.2.2). Catalysed by adenylosuccinate lyase: purB.
3) AMP => ADP. Reaction R00127 or R00333.
4) ADP <=> ATP. ATP + NDP <=> ADP + Nucleoside triphosphate (R00331, EC 2.7.4.6). Catalysed by nucleoside-diphosphate kinase: ndk.

[Reaction sequence 30 (genes listed for only part of it)]
1) D-Galactose <=> alpha-D-Galactose. Reaction R10619.
2) alpha-D-Galactose <=> alpha-D-Galactose 1-phosphate. ATP + alpha-D-Galactose <=> ADP + alpha-D-Galactose 1-phosphate (R01092, EC 2.7.1.6). Catalysed by galactokinase: galK (VSH64_01200).
3) alpha-D-Galactose 1-phosphate + UDP-glucose <=> UDP-alpha-D-galactose + D-Glucose 1-phosphate. UDP-glucose + alpha-D-Galactose 1-phosphate <=> D-Glucose 1-phosphate + UDP-alpha-D-galactose (R00955, EC 2.7.7.12). Catalysed by UDPglucose--hexose-1-phosphate uridylyltransferase: galT (VSH64_31390).
4) UDP-alpha-D-galactose <=> UDP-glucose. Reaction R00291.

[Reaction sequence 31 (genes listed for only part of it)]
1) Toluene <=> Benzyl alcohol. Benzyl alcohol + 2 Oxidized ferredoxin + H2O <=> Toluene + Oxygen + 2 Reduced ferredoxin + 2 H+ (R02550, EC 1.14.15.26, 1.14.13.-). Catalysed by toluene monooxygenase system ferredoxin subunit: VSH64_15620.
2) Benzyl alcohol <=> Benzaldehyde. Benzyl alcohol + NAD+ <=> Benzaldehyde + NADH + H+ (R01763, EC 1.1.1.90). Catalysed by aryl-alcohol dehydrogenase: VSH64_07820, VSH64_18020, VSH64_25730.
3) Benzaldehyde <=> Benzoate. Reaction R01419.

[Reaction sequence 32 (genes listed for only part of it)]
1) Phosphatidate <=> CDP-diacylglycerol. CTP + Phosphatidate <=> Diphosphate + CDP-diacylglycerol (R01799, EC 2.7.7.41). Catalysed by phosphatidate cytidylyltransferase: VSH64_47785.
2) CDP-diacylglycerol <=> Phosphatidylserine. CDP-diacylglycerol + L-Serine <=> CMP + Phosphatidylserine (R01800, EC 2.7.8.8). Catalysed by CDP-diacylglycerol---serine O-phosphatidyltransferase: pssA (VSH64_32695).
3) Phosphatidylserine <=> Phosphatidylethanolamine. Reaction R02055.

[Reaction sequence 33 (genes listed for only part of it)]
1) GTP <=> Formamidopyrimidine nucleoside triphosphate. GTP + H2O <=> Formamidopyrimidine nucleoside triphosphate (R00428, EC 3.5.4.16). Catalysed by GTP cyclohydrolase IA: folE (VSH64_01675), folE (VSH64_33535).
2) Formamidopyrimidine nucleoside triphosphate <=> 2,5-Diaminopyrimidine nucleoside triphosphate. Formamidopyrimidine nucleoside triphosphate + H2O <=> 2,5-Diaminopyrimidine nucleoside triphosphate + Formate (R05046, EC 3.5.4.16). Catalysed by GTP cyclohydrolase IA: folE.
3) 2,5-Diaminopyrimidine nucleoside triphosphate <=> 2,5-Diamino-6-(5'-triphosphoryl-3',4'-trihydroxy-2'-oxopentyl)-amino-4-oxopyrimidine (R05048, EC 3.5.4.16). Catalysed by GTP cyclohydrolase IA: folE.
4) 2,5-Diamino-6-(5'-triphosphoryl-3',4'-trihydroxy-2'-oxopentyl)-amino-4-oxopyrimidine <=> 7,8-Dihydroneopterin 3'-triphosphate. 7,8-Dihydroneopterin 3'-triphosphate + H2O <=> 2,5-Diamino-6-(5'-triphosphoryl-3',4'-trihydroxy-2'-oxopentyl)-amino-4-oxopyrimidine (R04639, EC 3.5.4.16). Catalysed by GTP cyclohydrolase IA: folE.
5) 7,8-Dihydroneopterin 3'-triphosphate <=> Dihydroneopterin phosphate. Reaction R04638.
6) Dihydroneopterin phosphate <=> 7,8-Dihydroneopterin. Reaction R04621.
Alternative to steps 5-6: 7,8-Dihydroneopterin 3'-triphosphate <=> 7,8-Dihydroneopterin. 7,8-Dihydroneopterin 3'-triphosphate + 3 H2O <=> 7,8-Dihydroneopterin + 3 Orthophosphate (R04620, EC 3.1.3.1). Catalysed by alkaline phosphatase: phoA (VSH64_03175); alkaline phosphatase D: VSH64_23045.
7) 7,8-Dihydroneopterin <=> 6-(Hydroxymethyl)-7,8-dihydropterin. 7,8-Dihydroneopterin <=> Glycolaldehyde + 6-(Hydroxymethyl)-7,8-dihydropterin (R03504, EC 4.1.2.25). Catalysed by 7,8-dihydroneopterin aldolase/epimerase/oxygenase: folB (VSH64_33525).
8) 6-(Hydroxymethyl)-7,8-dihydropterin <=> 6-Hydroxymethyl-7,8-dihydropterin diphosphate. ATP + 6-(Hydroxymethyl)-7,8-dihydropterin <=> AMP + 6-Hydroxymethyl-7,8-dihydropterin diphosphate (R03503, EC 2.7.6.3). Catalysed by 2-amino-4-hydroxy-6-hydroxymethyldihydropteridine diphosphokinase: folK (VSH64_33520).
9) From the product of step 7: 6-(Hydroxymethyl)-7,8-dihydropterin <=> Dihydropteroate. 6-(Hydroxymethyl)-7,8-dihydropterin + 4-Aminobenzoate <=> Dihydropteroate + H2O (R03066, EC 2.5.1.15). Catalysed by dihydropteroate synthase: folP (VSH64_08980), folP (VSH64_16010), folP (VSH64_27350), folP (VSH64_33530), folP (VSH64_45265).
10) From the product of step 8: 6-Hydroxymethyl-7,8-dihydropterin diphosphate <=> Dihydropteroate. 6-Hydroxymethyl-7,8-dihydropterin diphosphate + 4-Aminobenzoate <=> Diphosphate + Dihydropteroate (R03067, EC 2.5.1.15). Catalysed by dihydropteroate synthase: folP.
11) Dihydropteroate <=> Dihydrofolate. Reaction R02237.
12) Dihydrofolate <=> Tetrahydrofolate. Reaction R00936 or R00939.

[Reaction sequence 34 (genes listed for only part of it)]
1) Chorismate <=> Isochorismate (R01717, EC 5.4.4.2). Catalysed by isochorismate synthase: VSH64_32010.
2) Isochorismate <=> 2-Succinyl-5-enolpyruvyl-6-hydroxy-3-cyclohexene-1-carboxylate. Isochorismate + 2-Oxoglutarate <=> 2-Succinyl-5-enolpyruvyl-6-hydroxy-3-cyclohexene-1-carboxylate + CO2 (R08165, EC 2.2.1.9). Catalysed by 2-succinyl-5-enolpyruvyl-6-hydroxy-3-cyclohexene-1-carboxylate synthase: menD (VSH64_40185).
3) 2-Succinyl-5-enolpyruvyl-6-hydroxy-3-cyclohexene-1-carboxylate <=> (1R,6R)-6-Hydroxy-2-succinylcyclohexa-2,4-diene-1-carboxylate. 2-Succinyl-5-enolpyruvyl-6-hydroxy-3-cyclohexene-1-carboxylate <=> (1R,6R)-6-Hydroxy-2-succinylcyclohexa-2,4-diene-1-carboxylate + Pyruvate (R08166, EC 4.2.99.20). Catalysed by 2-succinyl-6-hydroxy-2,4-cyclohexadiene-1-carboxylate synthase: VSH64_18820.
4) (1R,6R)-6-Hydroxy-2-succinylcyclohexa-2,4-diene-1-carboxylate <=> 2-Succinylbenzoate. 2-Succinylbenzoate + H2O <=> (1R,6R)-6-Hydroxy-2-succinylcyclohexa-2,4-diene-1-carboxylate (R04031, EC 4.2.1.113). Catalysed by o-succinylbenzoate synthase: VSH64_32610.
5) 2-Succinylbenzoate <=> 2-Succinylbenzoyl-CoA. ATP + 2-Succinylbenzoate + CoA <=> AMP + Diphosphate + 2-Succinylbenzoyl-CoA (R04030, EC 6.2.1.26). Catalysed by o-succinylbenzoate---CoA ligase: menE (VSH64_40175).
6) 2-Succinylbenzoyl-CoA <=> 1,4-Dihydroxy-2-naphthoyl-CoA. 2-Succinylbenzoyl-CoA <=> 1,4-Dihydroxy-2-naphthoyl-CoA + H2O (R07263, EC 4.1.3.36). Catalysed by naphthoate synthase: VSH64_40180.
7) 1,4-Dihydroxy-2-naphthoyl-CoA <=> 1,4-Dihydroxy-2-naphthoate. Reaction R07262.
8) 1,4-Dihydroxy-2-naphthoate + all-trans-Polyprenyl diphosphate <=> Demethylmenaquinol. all-trans-Polyprenyl diphosphate + 1,4-Dihydroxy-2-naphthoate <=> Demethylmenaquinol + Diphosphate + CO2 (R10757, EC 2.5.1.74). Catalysed by 1,4-dihydroxy-2-naphthoate polyprenyltransferase: VSH64_40165.
9) Demethylmenaquinol <=> Menaquinol. Demethylmenaquinol + S-Adenosyl-L-methionine <=> Menaquinol + S-Adenosyl-L-homocysteine (R09736, EC 2.1.1.163). Catalysed by demethylmenaquinone methyltransferase / 2-methoxy-6-polyprenyl-1,4-benzoquinol methylase: VSH64_40225.

[Reaction sequence 35 (genes listed for only part of it)]
1) Uroporphyrinogen III <=> Precorrin 2. 2 S-Adenosyl-L-methionine + Uroporphyrinogen III <=> 2 S-Adenosyl-L-homocysteine + Precorrin 2 (R03194, EC 2.1.1.107). Catalysed by uroporphyrin-III C-methyltransferase / precorrin-2 dehydrogenase / sirohydrochlorin ferrochelatase: cobA (VSH64_13695).
2) Precorrin 2 <=> Precorrin 3A. S-Adenosyl-L-methionine + Precorrin 2 <=> S-Adenosyl-L-homocysteine + Precorrin 3A + H+ (R03948, EC 2.1.1.130). Catalysed by precorrin-2 C20-methyltransferase / precorrin-3B C17-methyltransferase: VSH64_24650.
3) Precorrin 3A <=> Precorrin 3B. Reaction R05217.
4) Precorrin 3B <=> Precorrin 4. S-Adenosyl-L-methionine + Precorrin 3B <=> S-Adenosyl-L-homocysteine + Precorrin 4 (R05180, EC 2.1.1.131). Catalysed by precorrin-2 C20-methyltransferase / precorrin-3B C17-methyltransferase: VSH64_24650.
5) Precorrin 4 <=> Precorrin 5. S-Adenosyl-L-methionine + Precorrin 4 <=> S-Adenosyl-L-homocysteine + Precorrin 5 (R05181, EC 2.1.1.133). Catalysed by precorrin-4/cobalt-precorrin-4 C11-methyltransferase: cobM (VSH64_24620).
6) Precorrin 5 <=> Precorrin 6X. Precorrin 6X + Acetate + S-Adenosyl-L-homocysteine <=> Precorrin 5 + S-Adenosyl-L-methionine + H2O (R05219, EC 2.1.1.152). Catalysed by precorrin-6A synthase: cobF (VSH64_23950).
7) Precorrin 6X <=> Precorrin 6Y. Reaction R05150.
8) Precorrin 6Y <=> Precorrin 8X. 2 S-Adenosyl-L-methionine + Precorrin 6Y <=> 2 S-Adenosyl-L-homocysteine + Precorrin 8X + CO2 (R05149, EC 2.1.1.132). Catalysed by precorrin-6B C5,15-methyltransferase / cobalt-precorrin-6B C5,C15-methyltransferase: cbiE (VSH64_24615).
9) Precorrin 8X <=> Hydrogenobyrinate. Reaction R05177.
10) Hydrogenobyrinate <=> Hydrogenobyrinate a,c diamide. Hydrogenobyrinate + 2 L-Glutamine + 2 ATP + 2 H2O <=> Hydrogenobyrinate a,c diamide + 2 Orthophosphate + 2 L-Glutamate + 2 ADP (R05224, EC 6.3.5.9). Catalysed by cobyrinic acid a,c-diamide synthase: VSH64_24600.
11) Hydrogenobyrinate a,c diamide <=> Cob(II)yrinate a,c diamide. Hydrogenobyrinate a,c diamide + Cobalt ion + ATP + H2O <=> Cob(II)yrinate a,c diamide + Orthophosphate + ADP + H+ (R05227, EC 6.6.1.2). Catalysed by cobaltochelatase CobN: cobN (VSH64_24685).

[Reaction sequence 36 (genes listed for only part of it)]
1) L-Leucine <=> 4-Methyl-2-oxopentanoate. L-Leucine + 2-Oxoglutarate <=> 4-Methyl-2-oxopentanoate + L-Glutamate (R01090, EC 2.6.1.42). Catalysed by branched-chain amino acid aminotransferase: VSH64_00120.
2) 4-Methyl-2-oxopentanoate + Enzyme N6-(lipoyl)lysine => [Dihydrolipoyllysine-residue (2-methylpropanoyl)transferase] S-(3-methylbutanoyl)dihydrolipoyllysine. 4-Methyl-2-oxopentanoate + Thiamin diphosphate <=> 3-Methyl-1-hydroxybutyl-ThPP + CO2 (R07601, EC 1.2.4.4). Catalysed by 2-oxoisovalerate dehydrogenase E1 component subunit alpha: pdhA (VSH64_26715), pdhA (VSH64_36220); 2-oxoisovalerate dehydrogenase E1 component subunit beta: VSH64_26720, VSH64_36225; 2-oxoisovalerate dehydrogenase E1 component: VSH64_07075, VSH64_27520. Then: 3-Methyl-1-hydroxybutyl-ThPP + Enzyme N6-(lipoyl)lysine <=> [Dihydrolipoyllysine-residue (2-methylpropanoyl)transferase] S-(3-methylbutanoyl)dihydrolipoyllysine + Thiamin diphosphate (R07602, EC 1.2.4.4). Catalysed by 2-oxoisovalerate dehydrogenase E1 component subunit alpha: pdhA; 2-oxoisovalerate dehydrogenase E1 component subunit beta: VSH64_26720, VSH64_36225; 2-oxoisovalerate dehydrogenase E1 component: VSH64_07075, VSH64_27520.
3) [Dihydrolipoyllysine-residue (2-methylpropanoyl)transferase] S-(3-methylbutanoyl)dihydrolipoyllysine <=> 3-Methylbutanoyl-CoA + Enzyme N6-(dihydrolipoyl)lysine. 3-Methylbutanoyl-CoA + Enzyme N6-(dihydrolipoyl)lysine <=> CoA + [Dihydrolipoyllysine-residue (2-methylpropanoyl)transferase] S-(3-methylbutanoyl)dihydrolipoyllysine (R04097, EC 2.3.1.168). Catalysed by 2-oxoisovalerate dehydrogenase E2 component (dihydrolipoyl transacylase): VSH64_26725, VSH64_36230.
4) Enzyme N6-(dihydrolipoyl)lysine <=> Enzyme N6-(lipoyl)lysine. Reaction R07618 (lpdA), as in step 3 of reaction sequence 9.
5) From the product of step 3: 3-Methylbutanoyl-CoA <=> 3-Methylcrotonyl-CoA. 3-Methylbutanoyl-CoA + FAD <=> 3-Methylcrotonyl-CoA + FADH2 (R04095, EC 1.3.8.7). Catalysed by acyl-CoA dehydrogenase: VSH64_22170, VSH64_31815, VSH64_45930.
6) 3-Methylcrotonyl-CoA <=> 3-Methylglutaconyl-CoA. ATP + 3-Methylcrotonyl-CoA + HCO3- <=> ADP + Orthophosphate + 3-Methylglutaconyl-CoA (R04138, EC 6.4.1.4). Catalysed by 3-methylcrotonyl-CoA carboxylase alpha subunit: VSH64_19340; 3-methylcrotonyl-CoA carboxylase beta subunit: VSH64_28980.
7) 3-Methylglutaconyl-CoA <=> (S)-3-Hydroxy-3-methylglutaryl-CoA. Reaction R02085.
8) (S)-3-Hydroxy-3-methylglutaryl-CoA <=> Acetoacetate. Reaction R01360.

[Reaction sequence 37]
1) Chorismate <=> Anthranilate. Chorismate + Ammonia <=> Anthranilate + Pyruvate + H2O (R00985, EC 4.1.3.27). Catalysed by anthranilate synthase component I: VSH64_00630. Alternatively: Chorismate + L-Glutamine <=> Anthranilate + Pyruvate + L-Glutamate (R00986, EC 4.1.3.27). Catalysed by anthranilate synthase component I: VSH64_00630.
2) Anthranilate <=> N-(5-Phospho-D-ribosyl)anthranilate. N-(5-Phospho-D-ribosyl)anthranilate + Diphosphate <=> Anthranilate + 5-Phospho-alpha-D-ribose 1-diphosphate (R01073, EC 2.4.2.18). Catalysed by anthranilate phosphoribosyltransferase: trpD (VSH64_00195).
3) N-(5-Phospho-D-ribosyl)anthranilate <=> 1-(2-Carboxyphenylamino)-1-deoxy-D-ribulose 5-phosphate (R03509, EC 5.3.1.24). Catalysed by phosphoribosyl isomerase A: priA.
4) 1-(2-Carboxyphenylamino)-1-deoxy-D-ribulose 5-phosphate <=> Indoleglycerol phosphate. 1-(2-Carboxyphenylamino)-1-deoxy-D-ribulose 5-phosphate <=> Indoleglycerol phosphate + CO2 + H2O (R03508, EC 4.1.1.48). Catalysed by indole-3-glycerol phosphate synthase: trpC (VSH64_00640), trpC (VSH64_30795).
5) Indoleglycerol phosphate <=> L-Tryptophan. L-Serine + Indoleglycerol phosphate <=> L-Tryptophan + D-Glyceraldehyde 3-phosphate + H2O (R02722, EC 4.2.1.20). Catalysed by tryptophan synthase alpha chain: trpA (VSH64_00650); tryptophan synthase beta chain: trpB (VSH64_00645).

[Reaction sequence 38 (genes listed for only part of it)]
1) AMP <=> IMP. Reaction R00181.
2) IMP <=> Inosine. IMP + H2O <=> Inosine + Orthophosphate (R01126, EC 3.1.3.5). Catalysed by 5'-nucleotidase: VSH64_32425; 5'/3'-nucleotidase: VSH64_19660.
3) From the substrate of step 1: AMP <=> Adenosine. AMP + H2O <=> Adenosine + Orthophosphate (R00183, EC 3.1.3.5). Catalysed by 5'-nucleotidase: VSH64_32425; 5'/3'-nucleotidase: VSH64_19660.
4) Adenosine <=> Inosine. Adenosine + H2O <=> Inosine + Ammonia (R01560, EC 3.5.4.4). Catalysed by purine-nucleoside/S-methyl-5'-thioadenosine phosphorylase / adenosine deaminase: pgeF (VSH64_20075).
5) Inosine <=> Hypoxanthine. Inosine + Orthophosphate <=> Hypoxanthine + alpha-D-Ribose 1-phosphate (R01863, EC 2.4.2.1). Catalysed by purine-nucleoside/S-methyl-5'-thioadenosine phosphorylase / adenosine deaminase: pgeF.
6) Hypoxanthine <=> Xanthine. Hypoxanthine + NAD+ + H2O <=> Xanthine + NADH + H+ (R01768, EC 1.17.1.4). Catalysed by xanthine dehydrogenase YagT iron-sulfur-binding subunit: VSH64_44950.
7) Xanthine <=> Urate. Reaction R02103 (VSH64_44950), as in step 1 of reaction sequence 7.

[Reaction sequence 39 (genes listed for only part of it)]
1) L-Glutamine <=> Carbamoyl phosphate. Reaction R00575 (carB, carA), as in step 2 of reaction sequence 23.
2) Carbamoyl phosphate <=> N-Carbamoyl-L-aspartate. Reaction R01397.
3) N-Carbamoyl-L-aspartate <=> (S)-Dihydroorotate. (S)-Dihydroorotate + H2O <=> N-Carbamoyl-L-aspartate (R01993, EC 3.5.2.3). Catalysed by dihydroorotase: VSH64_03065, VSH64_04515.
4) (S)-Dihydroorotate <=> Orotate. (S)-Dihydroorotate + NAD+ <=> Orotate + H+ + NADH (R01869, EC 1.3.1.14). Catalysed by dihydroorotate dehydrogenase (NAD+) catalytic subunit: VSH64_06705.
5) Orotate + 5-Phospho-alpha-D-ribose 1-diphosphate <=> Orotidine 5'-phosphate. Orotidine 5'-phosphate + Diphosphate <=> Orotate + 5-Phospho-alpha-D-ribose 1-diphosphate (R01870, EC 2.4.2.10). Catalysed by orotate phosphoribosyltransferase: pyrE (VSH64_35825).
6) Orotidine 5'-phosphate <=> UMP. Orotidine 5'-phosphate <=> UMP + CO2 (R00965, EC 4.1.1.23). Catalysed by orotidine-5'-phosphate decarboxylase: pyrF (VSH64_03085).

[Reaction sequence 40 (genes listed for only part of it)]
1) D-Glucose 1-phosphate <=> ADP-glucose. Reaction R00948 (glgC), as in step 3 of reaction sequence 28.
2) ADP-glucose <=> Amylose. Reaction R02421.
3) Amylose <=> Starch. Reaction R02110 (glgB, VSH64_46425), as in step 5 of reaction sequence 28.
4) Starch <=> Maltodextrin. Starch + n H2O <=> (n+1) Maltodextrin (R11261, EC 3.2.1.68). Catalysed by isoamylase: glgX (VSH64_17090), glgX (VSH64_17105).
5) Maltodextrin <=> 1-alpha-D-[(1->4)-alpha-D-Glucosyl](n-1)-alpha-D-glucopyranoside (R01824, EC 5.4.99.15). Catalysed by (1->4)-alpha-D-glucan 1-alpha-D-glucosylmutase: treY (VSH64_17100).
6) 1-alpha-D-[(1->4)-alpha-D-Glucosyl](n-1)-alpha-D-glucopyranoside <=> alpha,alpha-Trehalose. 1-alpha-D-[(1->4)-alpha-D-Glucosyl](n-1)-alpha-D-glucopyranoside + H2O <=> alpha,alpha-Trehalose + Maltodextrin (R11256, EC 3.2.1.141). Catalysed by maltooligosyltrehalose trehalohydrolase: treZ (VSH64_17095).

[Reaction sequence 41 (genes listed for only part of it)]
1) L-Glutamyl-tRNA(Glu) <=> (S)-4-Amino-5-oxopentanoate. Reaction R04109.
2) (S)-4-Amino-5-oxopentanoate <=> 5-Aminolevulinate. Reaction R02272.
3) 5-Aminolevulinate <=> Porphobilinogen. 2 5-Aminolevulinate <=> Porphobilinogen + 2 H2O (R00036, EC 4.2.1.24). Catalysed by porphobilinogen synthase: hemB (VSH64_40045).
4) Porphobilinogen <=> Hydroxymethylbilane. 4 Porphobilinogen + H2O <=> Hydroxymethylbilane + 4 Ammonia (R00084, EC 2.5.1.61). Catalysed by hydroxymethylbilane synthase: hemC (VSH64_40025).
5) Hydroxymethylbilane <=> Uroporphyrinogen III. Reaction R03165.
6) Uroporphyrinogen III <=> Precorrin 2. Reaction R03194 (cobA), as in step 1 of reaction sequence 35.
7) Precorrin 2 <=> Sirohydrochlorin. Precorrin 2 + NAD+ <=> Sirohydrochlorin + NADH + H+ (R03947, EC 1.3.1.76). Catalysed by uroporphyrin-III C-methyltransferase / precorrin-2 dehydrogenase / sirohydrochlorin ferrochelatase: cobA.
8) Sirohydrochlorin <=> Siroheme. Siroheme + 2 H+ <=> Fe2+ + Sirohydrochlorin (R02864, EC 4.99.1.4). Catalysed by uroporphyrin-III C-methyltransferase / precorrin-2 dehydrogenase / sirohydrochlorin ferrochelatase: cobA.

[Reaction sequence 42 (genes listed for only part of it)]
1) L-Glutamyl-tRNA(Glu) <=> (S)-4-Amino-5-oxopentanoate. Reaction R04109.
2) (S)-4-Amino-5-oxopentanoate <=> 5-Aminolevulinate. Reaction R02272.
3) 5-Aminolevulinate <=> Porphobilinogen. Reaction R00036 (hemB), as in step 3 of reaction sequence 41.
4) Porphobilinogen <=> Hydroxymethylbilane. Reaction R00084 (hemC), as in step 4 of reaction sequence 41.
5) Hydroxymethylbilane <=> Uroporphyrinogen III. Reaction R03165.

Name of this pathway: Metabolic pathways - Amycolatopsis rhabdoformis
KEGG pathway arhd01100
